Ether lipid metabolism in Methylibium petroleiphilum (strain PM1)
Subsystem of Path2Models BMID000000140793, a genome-scale metabolic model of Methylibium petroleiphilum (strain PM1). It holds 4 reactions and 1 gene.
The model assigns no subsystems; reactions are grouped by the KEGG pathway of their KEGG reaction, so a group may be only a fragment of its pathway. Arrows are two-way because the pipeline did not curate directions.

- 1-alkyl-sn-glycero-3-phosphocholine + fatty acid anion <=> 2-acyl-1-alkyl-sn-glycero-3-phosphocholine + H2O in the intracellular. Plasmanylcholine 2-acylhydrolase (EC 3.1.1.4), encoded by Mpe_A3505.
- 1-alkyl-sn-glycero-3-phosphocholine + acyl-CoA <=> CoA + 2-acyl-1-alkyl-sn-glycero-3-phosphocholine in the intracellular. Acyl-CoA:1-alkyl-sn-glycero-3-phosphocholine O-acyltransferase (EC 2.3.1.23, 2.3.1.63), encoded by Mpe_A3505.
- 1-(alk-1-enyl)-sn-glycero-3-phosphoethanolamine + fatty acid anion <=> 1-(alk-1-enyl)-2-acyl-sn-glycero-3-phosphoethanolamine + H2O in the intracellular. Plasmenylethanolamine 2-acylhydrolase (EC 3.1.1.4), encoded by Mpe_A3505.
- CoA + 1-(alk-1-enyl)-2-acyl-sn-glycero-3-phosphoethanolamine <=> acyl-CoA + 1-(alk-1-enyl)-sn-glycero-3-phosphoethanolamine in the intracellular. Acyl-CoA:1-alkenylglycerophosphoethanolamine O-acyltransferase (EC 2.3.1.121), encoded by Mpe_A3505.